1203465.3 (emmamglass/ProbioticsAndWomensHealth): Taurine and hypotaurine metabolism
Organism: Bacteroides timonensis AP1
4 reactions and 3 genes.
The model file names no subsystems; reactions are grouped by the subsystem or pathway that their identifiers have in BiGG, VMH, KEGG or MetaCyc, so a group may be only a fragment of its pathway.
Gene identifiers with a prefix, such as bcel:BcellWH2_02194, appear to be sequence matches in KEGG and can belong to other species.

1. Acetate Kinase (Ec:2.7.2.1), EC 2.7.2.15
   ATP + Acetate ⇌ Acetylphosphate + ADP  (cytosol)
   Genes: bcel:BcellWH2_02194

2. Acetyl-Coa:Phosphate Acetyltransferase, EC 2.3.1.8
   Phosphate + Acetyl-CoA ⇌ CoA + Acetylphosphate  (cytosol)
   Genes: bcel:BcellWH2_02195

3. 3-Sulfino-L-alanine carboxy-lyase, EC 4.1.1.15, 4.1.1.29
   H+ + 3-Sulfinoalanine → Hypotaurine + CO2  (cytosol)
   Genes: bcel:BcellWH2_05132

4. 3-Sulfo-L-Alanine Carboxy-Lyase (Taurine-Forming), EC 4.1.1.-, 4.1.1.15, 4.1.1.29
   H+ + L-Cysteate → CO2 + Taurine  (cytosol)
   Genes: bcel:BcellWH2_05132